PHAs Metabolism in an organism or community that the file does not name
Subsystem of GCF_022132425.1 (pascalaldo/bigg_models_data), a genome-scale metabolic model of an organism or community that the file does not name. It holds 4 reactions.
The model file names no subsystems; reactions are grouped by the subsystem or pathway that their identifiers have in BiGG, VMH, KEGG or MetaCyc, so a group may be only a fragment of its pathway.

reaction | equation | compartment | EC | gene rule | PMID
R 3 Hydroxyacid Acyl CoA Synthetase  C101 | 3 Hydroxy 4Z decenic acid + ATP + CoA -> 3 Hydroxy 4Z decenoyl CoA + AMP + Diphosphate | cytosol | - | - | -
3 hydroxyacyl Coa dehydratase   R  3 hydroxy  4Z  decenyl CoA | 3 Hydroxy 4Z decenoyl CoA <-> 2 trans 4 cis decadienoyl CoA + H2O | cytosol | - | - | -
3 hydroxyacyl Coa dehydratase   3R  3 hydroxydecanoyl CoA | (R)-Hydroxydecanoyl-CoA <-> Trans-Dec-2-enoyl-CoA + H2O | cytosol | - | - | -
R hydroxy acyl CoA thioesterase  C100 | (R)-Hydroxydecanoyl-CoA + H2O -> 3 hydroxydecanoic acid + CoA + H+ | cytosol | - | - | -